Porphyrin and chlorophyll metabolism in Legionella pneumophila
Subsystem of 446.995 (emmamglass/PATHGENN), a genome-scale metabolic model of Legionella pneumophila. It holds 19 reactions and 21 genes.
The model file names no subsystems; reactions are grouped by the subsystem or pathway that their identifiers have in BiGG, VMH, KEGG or MetaCyc, so a group may be only a fragment of its pathway.
The model names genes by KEGG entries, such as tid:Thein_1998. These are probably homologs, not this organism's own genes.

reaction | equation | compartment | EC | gene rule | PMID
Magnesium-protoporphyrin IX chelatase | Mg + Protoporphyrin + H2O + ATP ⇌ Mg-protoporphyrin IX + ADP + Phosphate + 3 H+ | cytosol | 6.6.1.1 | tid:Thein_1998 or mka:MK0192 | -
(S)-4-Amino-5-oxopentanoate 4,5-aminomutase | L-Glutamate1-semialdehyde ⇌ 5-Aminolevulinate | cytosol | 5.4.3.8 | lpf:lpl1492 or ncn:BZZ01_15460 | -
5-Aminolevulinate hydro-lyase(adding 5-aminolevulinate and | 2 5-Aminolevulinate → Porphobilinogen + 2 H2O + H+ | cytosol | 4.2.1.24 | lpo:LPO_1859 | -
(4-[2-carboxyethyl]-3-[carboxymethyl]pyrrol-2-yl)methyltransferase (hydrolysing) | H2O + 4 Porphobilinogen → 4 NH3 + Hydroxymethylbilane | cytosol | 2.5.1.61, 4.3.1.8 | lpc:LPC_0395 | -
Hydroxymethylbilane hydro-lyase(cyclizing) | Hydroxymethylbilane ⇌ UroporphyrinogenIII + H2O | cytosol | 4.2.1.75 | lpo:LPO_3023 | -
Uroporphyrinogen Methyltransferase | 2 S-Adenosyl-L-methionine + UroporphyrinogenIII ⇌ Precorrin 2 + 2 S-Adenosyl-homocysteine + H+ | cytosol | 2.1.1.107 | asq:AVL57_12565 or lpf:lpl2662 | -
S-Adenosyl-L-Methionine:Cobalt-Precorrin-5B (C1)-Methyltransferase | Cobalt-precorrin 5B + S-Adenosyl-L-methionine ⇌ Cobalt-precorrin 6 + S-Adenosyl-homocysteine + H+ | cytosol | 2.1.1.195 | pth:PTH_0951 | -
S-Adenosyl-L-methionine:precorrin-3B C17-methyltransferase | Precorrin 3B + S-Adenosyl-L-methionine ⇌ Precorrin 4 + S-Adenosyl-homocysteine + 2 H+ | cytosol | 2.1.1.131 | fva:FV113G1_14560 | -
precorrin-3B C17-methyltransferase | Cobalt-precorrin 3 + S-Adenosyl-L-methionine ⇌ Cobalt-precorrin 4 + S-Adenosyl-homocysteine + H+ | cytosol | 2.1.1.131 | fva:FV113G1_14560 | -
Uroporphyrinogen Iii Decarboxylase | 4 H+ + UroporphyrinogenIII → CoproporphyrinogenIII + 4 CO2 | cytosol | 4.1.1.37 | lpf:lpl2005 | -
Coproporphyrinogen-Iii:S-Adenosyl-L-Methionine Oxidoreductase(Decarboxylating) | 2 S-Adenosyl-L-methionine + CoproporphyrinogenIII ⇌ ProtoporphyrinogenIX + 2 5'-Deoxyadenosine + 2 CO2 + 2 L-Methionine | cytosol | 1.3.98.3, 1.3.99.22 | tep:TepRe1_1093 | -
Coproporphyrinogen Iii Oxidase | O2 + 2 H+ + CoproporphyrinogenIII → 2 H2O + 2 CO2 + ProtoporphyrinogenIX | cytosol | 1.3.3.3 | lpo:LPO_1240 | -
Ferroxidase, Iron Ii:Oxygen Oxidoreductase | 4 Fe2+ + O2 + 4 H+ ⇌ 4 fe3 + 2 H2O | cytosol | 1.16.3.1 | lss:NCTC12082_01305 or lph:LPV_2705 | -
Adenosylcobinamide-Phosphate Synthase | (R)-1-Aminopropan-2-yl phosphate + Adenosylcobyric acid + ATP ⇌ Adenosyl cobinamide phosphate + ADP + Phosphate + H+ | cytosol | 6.3.1.10 | bvi:Bcep1808_0994 | -
adenosylcobyric acid:(R)-1-aminopropan-2-ol ligase (ADP-forming) | 1-Aminopropan-2-ol + ATP + Adenosylcobyric acid ⇌ Adenosyl cobinamide + ADP + Phosphate + H+ | cytosol | 6.3.1.10 | bvi:Bcep1808_0994 | -
Anaerobic Cobalt Chelatase | Co2+ + Sirohydrochlorin ⇌ Cobalt-precorrin 2 + 2 H+ | cytosol | 4.99.1.3 | kal:KALB_1452 or lst:LSS_23315 | -
RXN-10642 | UroporphyrinogenI + 4 H+ → CoproporphyrinogenI + 4 CO2 | cytosol | 4.1.1.37 | lpf:lpl2005 | -
FCLT | Protoporphyrin + Fe2+ ⇌ Heme + 2 H+ | cytosol | 4.99.1.1 | lph:LPV_0526 | -
Heme O Biosynthesis | Heme + H2O + Farnesyldiphosphate ⇌ hemeO + PPi + H+ | cytosol | 2.5.1.- | lpn:lpg0412 | -